One subsystem of . (ModelSEED/MicrobiomeNotebooks), a genome-scale metabolic model of Coprococcus eutactus ATCC 27759: 4 reactions and 3 genes.
The model file names no subsystems; reactions are grouped by the subsystem or pathway that their identifiers have in BiGG, VMH, KEGG or MetaCyc, so a group may be only a fragment of its pathway.

1. L-lysine carboxy-lyase (cadaverine-forming), EC 4.1.1.18
   L-Lysine + H+ → CO2 + Cadaverine  (cytosol)
   Genes: MKNBNH_13300

2. Butanoyl-CoA:acetoacetate CoA-transferase, EC 2.8.3.9
   Butyrate + Acetoacetyl-CoA → Butyryl-CoA + Acetoacetate  (cytosol)
   Genes: MKNBNH_11160

3. Butanoyl-CoA:(acceptor) 2,3-oxidoreductase, EC 1.3.1.44, 1.3.8.1
   NADH + H+ + Crotonyl-CoA → NAD + Butyryl-CoA  (cytosol)
   Genes: MKNBNH_00525

4. 6-Amino-2-oxohexanoate cyclation
   2-Oxo-6-aminocaproate → H2O + H+ + delta1-Piperideine-2-carboxylate  (cytosol)

Genes: MKNBNH_13300, MKNBNH_11160, MKNBNH_00525

Subsystem: Lysine degradation